# Cardiolipin Biosynthesis CL(i-12:0/a-25:0/i-16:0/i-24:0) (SMP0050934, PW051842)

Organism: Homo sapiens
Category: Disease

## Description
Cardiolipin (CL) is an important component of the inner mitochondrial membrane where it constitutes about 20% of the total lipid composition. It is essential for the optimal function of numerous enzymes that are involved in mitochondrial energy metabolism. (Wikipedia) Cardiolipin biosynthesis occurs mainly in the mitochondria, but there also exists an alternative synthesis route for CDP-diacylglycerol that takes place in the endoplasmic reticulum. This second route may supplement this pathway. All membrane-localized enzymes are coloured dark green in the image. First, dihydroxyacetone phosphate (or glycerone phosphate) from glycolysis is used by the cytosolic enzyme glycerol-3-phosphate dehydrogenase [NAD(+)] to synthesize sn-glycerol 3-phosphate. Second, the mitochondrial outer membrane enzyme glycerol-3-phosphate acyltransferase esterifies an acyl-group to the sn-1 position of sn-glycerol 3-phosphate to form 1-acyl-sn-glycerol 3-phosphate (lysophosphatidic acid or LPA). Third, the enzyme 1-acyl-sn-glycerol-3-phosphate acyltransferase converts LPA into phosphatidic acid (PA or 1,2-diacyl-sn-glycerol 3-phosphate) by esterifying an acyl-group to the sn-2 position of the glycerol backbone. PA is then transferred to the inner mitochondrial membrane to continue cardiolipin synthesis. Fourth, magnesium-dependent phosphatidate cytidylyltransferase catalyzes the conversion of PA into CDP-diacylglycerol. Fifth, CDP-diacylglycerol--glycerol-3-phosphate 3-phosphatidyltransferase synthesizes phosphatidylglycerophosphate (PGP). Sixth, phosphatidylglycerophosphatase and protein-tyrosine phosphatase dephosphorylates PGP to form phosphatidylglycerol (PG). Last, cardiolipin synthase catalyzes the synthesis of cardiolipin by transferring a phosphatidyl group from a second CDP-diacylglycerol to PG. It requires a divalent metal cation cofactor. Newly synthesized cardiolipins undergo remodeling, a process carried out by the enzyme tafazzin. A mutated tafazzin gene disrupts this post-synthetic remodeling and causes Barth syndrome (BTHS), an X-linked human disease (PMID: 16973164). BTHS patients seem to lack acyl specificity and consequently, many potential cardiolipin species can exist (PMID: 16226238).

## Proteins
Phosphatidate cytidylyltransferase 2 (CDS2, O95674); Cardiolipin synthase (CRLS1, Q9UJA2); CDP-diacylglycerol--glycerol-3-phosphate 3-phosphatidyltransferase, mitochondrial (PGS1, Q32NB8); Glycerol-3-phosphate acyltransferase 1, mitochondrial (GPAM, Q9HCL2); Glycerol-3-phosphate dehydrogenase [NAD(+)], cytoplasmic (GPD1, P21695); Phosphatidylglycerophosphatase and protein-tyrosine phosphatase 1 (PTPMT1, Q8WUK0); 1-acyl-sn-glycerol-3-phosphate acyltransferase epsilon (AGPAT5, Q9NUQ2)

## Metabolites
Anteisopentacosanoyl-CoA; CDP-DG(i-12:0/a-25:0); CDP-DG(i-16:0/i-24:0); CL(i-12:0/a-25:0/i-16:0/i-24:0); Coenzyme A; Cytidine monophosphate; Cytidine triphosphate; Dihydroxyacetone phosphate; Glycerol 3-phosphate; Hydrogen Ion; Isododecanoyl-CoA; LPA(i-12:0/0:0); NAD; NADH; PA(i-12:0/a-25:0); PG(i-12:0/a-25:0); PGP(i-12:0/a-25:0); Phosphate; Pyrophosphate; Water

## Reactions
1. NADH + Dihydroxyacetone phosphate + Hydrogen Ion => NAD + Glycerol 3-phosphate; catalyst: Glycerol-3-phosphate dehydrogenase [NAD(+)], cytoplasmic (GPD1)
2. Isododecanoyl-CoA + Glycerol 3-phosphate => Coenzyme A + LPA(i-12:0/0:0); catalyst: Glycerol-3-phosphate acyltransferase 1, mitochondrial (GPAM)
3. LPA(i-12:0/0:0) + Anteisopentacosanoyl-CoA => Coenzyme A + PA(i-12:0/a-25:0); catalyst: 1-acyl-sn-glycerol-3-phosphate acyltransferase epsilon (AGPAT5)
4. PA(i-12:0/a-25:0) + Cytidine triphosphate => CDP-DG(i-12:0/a-25:0) + Pyrophosphate; catalyst: Phosphatidate cytidylyltransferase 2 (CDS2); EC 2.7.7.41
5. CDP-DG(i-12:0/a-25:0) + Glycerol 3-phosphate => Cytidine monophosphate + PGP(i-12:0/a-25:0); catalyst: CDP-diacylglycerol--glycerol-3-phosphate 3-phosphatidyltransferase, mitochondrial (PGS1); EC 2.7.8.5
6. Water + PGP(i-12:0/a-25:0) => PG(i-12:0/a-25:0) + Phosphate; catalyst: Phosphatidylglycerophosphatase and protein-tyrosine phosphatase 1 (PTPMT1)
7. PG(i-12:0/a-25:0) + CDP-DG(i-16:0/i-24:0) => Cytidine monophosphate + CL(i-12:0/a-25:0/i-16:0/i-24:0); catalyst: Cardiolipin synthase (CRLS1)

## Linked pathways
Glycolysis via Dihydroxyacetone phosphate

## References
PMID 16678169, PMID 21173190, PMID 22409430, PMID 18238778, PMID 16460752, PMID 24549054, PMID 7772607, PMID 14702039, PMID 17974005